One subsystem of AGORA2 Pseudomonas putida H8234, a genome-scale metabolic model of Pseudomonas putida H8234, version 2.01: 178 reactions and 109 genes.
Reactions are grouped by the subsystem they have in other AGORA2 strains.

1. Demand for ATP, Cytosolic
   ATP + Water => ADP + proton + hydrogenphosphate  (cytoplasm)

2. DNA replication
   => DNA replication  (cytoplasm)
   Genes: (L483_RS02470 or L483_RS20165) and unknown genes and L483_RS24090 and L483_RS28570 and L483_RS29170 and (L483_RS29435 or L483_RS14850 or L483_RS23200) and L483_RS31690 and L483_RS07860 and L483_RS23185 and L483_RS07055 and L483_RS31705 and L483_RS31325 and L483_RS06315 and L483_RS29155 and L483_RS30030 and L483_RS01955 and unknown gene and L483_RS24085 and unknown gene and L483_RS23210 and L483_RS05580 and L483_RS31695

3. Protein biosynthesis
   => Protein biosynthesis  (cytoplasm)
   Genes: L483_RS03470 and L483_RS02375 and L483_RS03140 and unknown gene and L483_RS28560 and L483_RS02340 and L483_RS05505 and L483_RS02310 and L483_RS04295 and L483_RS28985 and L483_RS31765 and (L483_RS18515 or L483_RS04725) and L483_RS02335 and L483_RS03155 and L483_RS02315 and L483_RS31760 and L483_RS02405 and L483_RS02270 and L483_RS27570 and L483_RS05160 and L483_RS01960 and L483_RS02295 and L483_RS02400 and L483_RS02320 and L483_RS07115 and L483_RS02190 and L483_RS02330 and L483_RS30995 and L483_RS02445 and L483_RS31685 and L483_RS02355 and L483_RS02265 and L483_RS02430 and L483_RS26555 and L483_RS20775 and L483_RS02390 and L483_RS02380 and L483_RS21950 and L483_RS05175 and L483_RS02325 and L483_RS02410 and L483_RS02420 and L483_RS02360 and L483_RS24865 and L483_RS26580 and L483_RS03475 and L483_RS07010 and L483_RS30035 and L483_RS05310 and L483_RS30025 and L483_RS02345 and L483_RS04495 and L483_RS12510 and L483_RS02435 and L483_RS23965 and L483_RS20780 and L483_RS20790 and (L483_RS13865 or L483_RS04500) and L483_RS02365 and L483_RS30990 and L483_RS28995 and L483_RS31800 and L483_RS02350 and L483_RS26560 and L483_RS02395 and L483_RS02290 and L483_RS29000 and L483_RS02385 and L483_RS20770 and L483_RS02425 and L483_RS05590 and L483_RS04505 and L483_RS25460 and L483_RS20765 and unknown gene and L483_RS02370 and L483_RS02275

4. RNA transcription
   => RNA transcription  (cytoplasm)
   Genes: L483_RS02280 and unknown gene and L483_RS02440 and L483_RS01985 and L483_RS02285 and L483_RS01950 and L483_RS25755 and unknown gene and L483_RS27590 and unknown gene and L483_RS05170 and L483_RS31680 and L483_RS06240

Boundary reactions, cytoplasm, leaves the system: 4-Hydroxy-benzyl alcohol; 5-deoxyribose; 5-Methylthio-D-ribose; S-Adenosyl-4-methylthio-2-oxobutanoate; Sodium; Biotin; 5-Deoxyadenosine; Ubiquinol-8; [ThiS protein].

Boundary reactions, extracellular, both ways: 1,5-Diaminopentane; 2-Hydroxyphenylacetate; 4-Aminobutanoate; 4-Amino-5-hydroxymethyl-2-methylpyrimidine; 4-hydroxyphenylacetate; 5-Fluorouracil; 7-Aminoclonazepam; Malonate; L-cysteate(1-); Acetate; Acetoacetate; N-acetyl-D-glucosamine; Adenine; Adenosylcobalamin; 2-Oxoglutarate; D-alanine; L-alanine; L-alanyl-L-aspartate; L-alanyl-L-glutamine; L-alanyl-L-glutamate; L-alanylglycine; L-alanyl-L-histidine; L-alanyl-L-leucine; L-alanyl-L-threonine; Allantoin; 7-Amino Nitrozepam; Arbutin; L-arginine; L-asparagine; arsenite; arsenate; L-aspartate; Biotin; Butyrate; butanesulfonate; benzoate; Benzamide; calcium(2+); Cob(I)alamin; Cob(II)alamin; Cadmium; L-cysteinylglycine; Chloramphenicol; Choline; Citrate; Chloride; Carbon dioxide; Co2+; cytosine; Cu2+; Clonazepam; 5,6-Dihydro-5-fluorouracil; 2-deoxy-D-ribose; Ethanolamine; ethanesulfonate; 5-Fluorocytosine; Fe2+; Fe3+; D-Fructose; Fumarate; D-Galactarate; galactitol; D-Galacturonate; D-Glucosamine; glycolaldehyde; D-glucose; D-gluconate; D-glucarate(2-); D-glucuronate; L-glutamate; Glycine; Glycyl-L-asparagine; Glycyl-L-aspartate; glycine betaine; Glycerol; Glycerol 3-phosphate; Gly-Cys; Glycyl-L-glutamine; Glycyl-L-glutamate; Glycylleucine; Glycyl-L-methionine; Glycylphenylalanine; Glycylproline; Glycyl-L-tyrosine; proton; Water; Hexadecanoate (n-C16:0); hexanesulfonate; Hg2+; L-histidine; Hypoxanthine; L-isoleucine; Isethionic acid; Isovalerate, 3-Methylbutanoate; potassium; D-lactate; L-lactate; L-leucine; L-lysine; L-malate; Maltose; D-Mannose; methanol; D-Methionine; L-methionine; L-methionyl-L-alanine; L-methionine-R-sulfoxide; L-Methionine Sulfoxide; magnesium; Mn2+; D-Mannitol; 3-(n-Morpholino)Propanesulfonic Acid; Menaquinone 8; methanesulfonate; Sodium; Nitrosochloramphenicol; Ammonium; NMN; Nitrite; Nitrate; Nitrazepam, Benzalin, Neozepam; O2; octadecanoate (n-C18:0); Ornithine; oxalate(2-); Lead; L-phenylalanine; Protoheme; keto-phenylpyruvate; hydrogenphosphate; Pimelate; (R)-Pantothenate; Propionate; Diphosphate; L-proline; Putrescine; Pyruvate; Ubiquinone-8; D-ribose; Riboflavin; Salicin; D-glucitol; D-serine; L-serine; sulfate; Spermidine; Succinate; Sucrose; sulfoacetate; Taurine.

Boundary reactions, extracellular, both ways: Thiamin; Trehalose; L-tryptophan; thiosulfate(2-); tetradecanoate (n-C14:0); L-tyrosine; uracil; Urea; L-valine; Xanthine; Zinc.

Boundary reactions, cytoplasm, both ways: Produced biomass; Peptidoglycan polymer (n-1 subunits); Sulfur; Thiocarboxy-[ThiS protein].

Subsystem: Exchange/demand reaction